AGORA 1.03 Streptococcus salivarius JIM8777: Methionine and cysteine metabolism
Organism: Streptococcus salivarius JIM8777
26 reactions and 23 genes.

1. homoserine O-trans-acetylase, EC 2.3.1.31
   Acetyl-CoA + L-homoserine ⇌ O-Acetyl-L-homoserine + CoA  (cytosol)
   Genes: g.26457.CDS.281

2. O-acetylhomoserine (thiol)-lyase, EC 2.5.1.49
   O-Acetyl-L-homoserine + Hydrogen sulfide → acetate + H+ + L-homocysteine  (cytosol)
   Genes: 347253.5.peg.1005

3. O-Acetyl-L-homoserine acetate-lyase
   O-Acetyl-L-homoserine + Reduced thioredoxin + thiosulfate(2-) ⇌ acetate + H+ + L-homocysteine + Sulfite + Oxidized thioredoxin  (cytosol)
   Genes: 347253.5.peg.1005

4. cysteine synthase (Thiosulfate)
   O-Acetyl-L-serine + Reduced thioredoxin + thiosulfate(2-) ⇌ acetate + L-cysteine + H+ + Sulfite + Oxidized thioredoxin  (cytosol)
   Genes: 347253.5.peg.290

5. Cysteine Desulfhydrase, EC 4.4.1.1, 4.4.1.28, 4.4.1.8
   L-cysteine + H2O → Hydrogen sulfide + Ammonium + pyruvate  (cytosol)
   Genes: g.26457.CDS.253

6. cysteine synthase, EC 2.5.1.47, 2.5.1.65
   O-Acetyl-L-serine + Hydrogen sulfide → acetate + L-cysteine + H+  (cytosol)
   Genes: 347253.5.peg.290

7. O-Acetyl-L-homoserine succinate-lyase (adding cysteine), EC 2.5.1.48
   O-Acetyl-L-homoserine + L-cysteine → acetate + L-cystathionine + H+  (cytosol)
   Genes: 347253.5.peg.276

8. Cystathionine G-Lyase, EC 4.4.1.1
   L-cystathionine + H2O → 2-Oxobutanoate + L-cysteine + Ammonium  (cytosol)

9. O-succinylhomoserine lyase (elimination), reversible, EC 2.5.1.48, 4.2.99.9, 4.3.1
   H2O + O-Succinyl-L-homoserine ⇌ 2-Oxobutanoate + H+ + Ammonium + Succinate  (cytosol)
   Genes: g.26457.CDS.534

10. O-succinylhomoserine lyase reversible
   L-cysteine + O-Succinyl-L-homoserine ⇌ L-cystathionine + H+ + Succinate  (cytosol)
   Genes: 347253.5.peg.276

11. cystathionine b-lyase, EC 4.4.1.8
   L-cystathionine + H2O → L-homocysteine + Ammonium + pyruvate  (cytosol)
   Genes: 347253.5.peg.771

12. Cystathionine Beta-Synthase, EC 4.2.1.22
   L-homocysteine + L-serine → L-cystathionine + H2O  (cytosol)

13. homocysteine S-methyltransferase, EC 2.1.1, 2.1.1.10
   S-Adenosyl-L-methionine + L-homocysteine → S-Adenosyl-L-homocysteine + H+ + L-methionine  (cytosol)
   Genes: 347253.5.peg.522

14. Methyltransferase
   5 Methyltetrahydropteroyltri L glutamate + S-Adenosyl-L-homocysteine + H+ ⇌ S-Adenosyl-L-methionine + Tetrahydropteroyltri L glutamate  (cytosol)
   Genes: g.26457.CDS.1247 or g.26457.CDS.1253 or g.26457.CDS.1264

15. S-adenosylhomocysteine nucleosidase reversible, EC 3.2.2.9
   S-Adenosyl-L-homocysteine + H2O ⇌ Adenine + S-Ribosyl-L-homocysteine  (cytosol)
   Genes: g.26457.CDS.353 and g.26457.CDS.353

16. ribosylhomocysteinase
   H2O + S-Ribosyl-L-homocysteine → L-homocysteine + D-ribose  (cytosol)

17. Homocysteine Methyltransferase, EC 2.1.1.10
   L-homocysteine + S-Methyl-L-methionine → H+ + 2 L-methionine  (cytosol)
   Genes: g.26457.CDS.792

18. Methionine Adenosyltransferase, EC 2.5.1.6
   ATP + H2O + L-methionine → S-Adenosyl-L-methionine + phosphate + Diphosphate  (cytosol)
   Genes: g.26457.CDS.308

19. 5 methyltetrahydropteroyltriglutamate homocysteine S methyltransferase
   5 Methyltetrahydropteroyltri L glutamate + L-homocysteine → L-methionine + Tetrahydropteroyltri L glutamate  (cytosol)
   Genes: 347253.5.peg.1140

20. S-ribosylhomocysteine cleavage enzyme, EC 4.4.1.21
   S-Ribosyl-L-homocysteine → 4,5-dihydroxy-2,3-pentanedione + L-homocysteine  (cytosol)
   Genes: g.26457.CDS.786

21. O-succinylhomoserine lyase (H2S), irreversible, EC 2.5.1.-, 2.5.1.48
   Hydrogen sulfide + O-Succinyl-L-homoserine → H+ + L-homocysteine + Succinate  (cytosol)
   Genes: 347253.5.peg.276

22. homoserine O-succinyltransferase, EC 2.3.1.46
   L-homoserine + Succinyl-CoA → CoA + O-Succinyl-L-homoserine  (cytosol)
   Genes: 347253.5.peg.778

23. 3-Mercaptolactate:NAD+ Oxidoreductase
   3-Mercaptolactate + NAD+ ⇌ H+ + 3-mercaptopyruvate + NADH  (cytosol)
   Genes: g.26457.CDS.108 or g.26457.CDS.1563

24. Serine acetyltransferase (EC 2.3.1.30)
   Acetyl-CoA + L-serine → O-Acetyl-L-serine + CoA  (cytosol)
   Genes: 347253.5.peg.70

25. 2-keto-4-methylthiobutyrate transamination, EC 2.6.1.5, 2.6.1.57
   2-keto-4-methylthiobutyrate + L-glutamate(1-) → 2-Oxoglutarate + L-methionine  (cytosol)
   Genes: g.26457.CDS.519

26. L-Serine Ammonia-Lyase Ec:4.3.1.17
   L-serine → Ammonium + pyruvate  (cytosol)
   Genes: g.26457.CDS.1345 and g.26457.CDS.1901